GCF_009874055.1 (pascalaldo/bigg_models_data): Purine metabolism
Organism: an organism or community that the file does not name
9 reactions and 4 genes.
The model file names no subsystems; reactions are grouped by the subsystem or pathway that their identifiers have in BiGG, VMH, KEGG or MetaCyc, so a group may be only a fragment of its pathway.

1. DGTP:pyruvate 2-O-phosphotransferase, cytosol (AGPOP), EC 2.7.1.40
   DGDP + H+ + Phosphoenolpyruvate → DGTP + Pyruvate  (cytosol)
   Genes: CLOINNGCF_009874055_14980
   Rhea 30791, 30792; KEGG R01858; MetaNetX MNXR95613

2. ANTDR
   ATP + Reduced FMN → DATP + FMN C17H19N4O9P + H2O  (cytosol)
   Genes: CLOINNGCF_009874055_09745

3. ATAH_1
   Allantoate + H2O ⇌ (-)-Ureidoglycolate + Urea  (cytosol)

4. GDPDPKE
   ATP + GTP + 6 H+ → AMP + PppGpp  (cytosol)
   Genes: CLOINNGCF_009874055_00885

5. PPGPPDPE
   H2O + PppGpp → GTP + 7 H+ + Diphosphate  (cytosol)
   Genes: CLOINNGCF_009874055_00885

6. Nucleoside diphosphate kinase  ATPIDP (NDPK9), EC 2.7.4.6
   ATP + IDP ⇌ ADP + ITP  (cytosol)
   Genes: CLOINNGCF_009874055_11790
   Rhea 30347, 30348; KEGG R00722; MetaNetX MNXR101941

7. R1PI
   2-Deoxy-D-ribose 1-phosphate + 2 H+ ⇌ 2-deoxy-alpha-D-ribose 1-phosphate  (cytosol)

8. RNTR2_2
   Reduced FMN + GTP → DGTP + FMN C17H19N4O9P + H2O  (cytosol)
   Genes: CLOINNGCF_009874055_09745

9. DATP:pyruvate O2-phosphotransferase Purine metabolism EC:2.7.1.40 (r0280)
   DADP + H+ + Phosphoenolpyruvate → DATP + Pyruvate  (cytosol)
   Genes: CLOINNGCF_009874055_14980
   Rhea 30727, 30728; KEGG R01138; MetaNetX MNXR97145

Genes: CLOINNGCF_009874055_14980, CLOINNGCF_009874055_09745, CLOINNGCF_009874055_00885, CLOINNGCF_009874055_11790